One subsystem of AGORA2 Enterococcus faecalis 599, a genome-scale metabolic model of Enterococcus faecalis 599, version 2.01: 176 reactions and 192 genes (part 1 of 2).

1. 1,5-Diaminopentane (cadaverine) export
   1,5-Diaminopentane [cytosol] => 1,5-Diaminopentane [extracellular space]

2. 2-Oxobutanoate transport via proton symport, reversible
   2-Oxobutanoate [extracellular space] + H+ [extracellular space] <=> 2-Oxobutanoate [cytosol] + H+ [cytosol]

3. 4-aminobenzoic acid transport via proton symport
   4-Aminobenzoate [extracellular space] + H+ [extracellular space] => 4-Aminobenzoate [cytosol] + H+ [cytosol]

4. 5-Fluorouracil transport via Faciliated Diffusion
   5-Fluorouracil [extracellular space] <=> 5-Fluorouracil [cytosol]

5. Acetaldehyde Reversible Transport
   Acetaldehyde [extracellular space] <=> Acetaldehyde [cytosol]

6. N-acetylglucosamine transport via proton symport irreversible
   N-acetyl-D-glucosamine [extracellular space] + H+ [extracellular space] => N-acetyl-D-glucosamine [cytosol] + H+ [cytosol]

7. N-Acetyl-D-glucosamine transport via PEP:Pyr PTS, EC 2.7.1.69
   N-acetyl-D-glucosamine [extracellular space] + Phosphoenolpyruvate [cytosol] => N-acetyl-D-glucosamine 6-phosphate(2-) [cytosol] + Pyruvate [cytosol]
   Genes: HMPREF1327_RS14780 and HMPREF1327_RS17030 and unknown gene and HMPREF1327_RS14780

8. Transport of Pyruvate Reversible via Proton Symport
   H+ [extracellular space] + Pyruvate [extracellular space] <=> H+ [cytosol] + Pyruvate [cytosol]

9. R acetoin diffusion
   (R)-Acetoin [extracellular space] <=> (R)-Acetoin [cytosol]

10. acetate transporter
   Acetate [extracellular space] <=> Acetate [cytosol]

11. adenine transport in via proton symport
   Adenine [extracellular space] + H+ [extracellular space] => Adenine [cytosol] + H+ [cytosol]

12. Adenosine Transport Cnt3
   Adenosine [extracellular space] + H+ [extracellular space] <=> Adenosine [cytosol] + H+ [cytosol]

13. Adenosylcobalamin transport via ABC system
   Adenosylcobalamin [extracellular space] + ATP [cytosol] + H2O [cytosol] => Adenosylcobalamin [cytosol] + ADP [cytosol] + H+ [cytosol] + phosphate [cytosol]
   Genes: 1134784.3.2031_55.peg or 1134784.3.2032_56.peg or 1134784.3.2033_54.peg

14. L-alanyl-L-aspartate transport via ABC system
   L-alanyl-L-aspartate [extracellular space] + ATP [cytosol] + H2O [cytosol] => ADP [cytosol] + L-alanyl-L-aspartate [cytosol] + H+ [cytosol] + phosphate [cytosol]
   Genes: (HMPREF1327_RS04360 or HMPREF1327_RS16560) or (HMPREF1327_RS04350 or HMPREF1327_RS16570) or (HMPREF1327_RS16555 or HMPREF1327_RS04355) or (HMPREF1327_RS16240 or HMPREF1327_RS16575 or HMPREF1327_RS14790 or HMPREF1327_RS08005 or HMPREF1327_RS03860 or HMPREF1327_RS09195 or HMPREF1327_RS11500 or HMPREF1327_RS13450 or HMPREF1327_RS04335 or HMPREF1327_RS05065 or HMPREF1327_RS18845)

15. L-alanyl-L-glutamine transport via ABC system
   L-alanyl-L-glutamine [extracellular space] + ATP [cytosol] + H2O [cytosol] => ADP [cytosol] + L-alanyl-L-glutamine [cytosol] + H+ [cytosol] + phosphate [cytosol]
   Genes: (HMPREF1327_RS04360 or HMPREF1327_RS16560) or (HMPREF1327_RS04350 or HMPREF1327_RS16570) or (HMPREF1327_RS16555 or HMPREF1327_RS04355) or (HMPREF1327_RS18845 or HMPREF1327_RS13450 or HMPREF1327_RS04335 or HMPREF1327_RS05065 or HMPREF1327_RS03860 or HMPREF1327_RS11500 or HMPREF1327_RS09195 or HMPREF1327_RS16240 or HMPREF1327_RS14790 or HMPREF1327_RS16575 or HMPREF1327_RS08005)

16. L-alanyl-L-glutamate transport via ABC system
   L-alanyl-L-glutamate [extracellular space] + ATP [cytosol] + H2O [cytosol] => ADP [cytosol] + L-alanyl-L-glutamate [cytosol] + H+ [cytosol] + phosphate [cytosol]
   Genes: (HMPREF1327_RS16560 or HMPREF1327_RS04360) or (HMPREF1327_RS16570 or HMPREF1327_RS04350) or (HMPREF1327_RS16555 or HMPREF1327_RS04355) or (HMPREF1327_RS18845 or HMPREF1327_RS05065 or HMPREF1327_RS13450 or HMPREF1327_RS04335 or HMPREF1327_RS09195 or HMPREF1327_RS11500 or HMPREF1327_RS03860 or HMPREF1327_RS16575 or HMPREF1327_RS14790 or HMPREF1327_RS08005 or HMPREF1327_RS16240)

17. L-alanylglycine transport via ABC system
   L-alanylglycine [extracellular space] + ATP [cytosol] + H2O [cytosol] => ADP [cytosol] + L-alanylglycine [cytosol] + H+ [cytosol] + phosphate [cytosol]
   Genes: (HMPREF1327_RS16560 or HMPREF1327_RS04360) or (HMPREF1327_RS04350 or HMPREF1327_RS16570) or (HMPREF1327_RS16555 or HMPREF1327_RS04355) or (HMPREF1327_RS03860 or HMPREF1327_RS11500 or HMPREF1327_RS09195 or HMPREF1327_RS16240 or HMPREF1327_RS08005 or HMPREF1327_RS16575 or HMPREF1327_RS14790 or HMPREF1327_RS18845 or HMPREF1327_RS04335 or HMPREF1327_RS13450 or HMPREF1327_RS05065)

18. L-alanyl-L-histidine transport via ABC system
   L-alanyl-L-histidine [extracellular space] + ATP [cytosol] + H2O [cytosol] => ADP [cytosol] + L-alanyl-L-histidine [cytosol] + H+ [cytosol] + phosphate [cytosol]
   Genes: (HMPREF1327_RS16560 or HMPREF1327_RS04360) or (HMPREF1327_RS16570 or HMPREF1327_RS04350) or (HMPREF1327_RS16555 or HMPREF1327_RS04355) or (HMPREF1327_RS18845 or HMPREF1327_RS13450 or HMPREF1327_RS04335 or HMPREF1327_RS05065 or HMPREF1327_RS03860 or HMPREF1327_RS09195 or HMPREF1327_RS11500 or HMPREF1327_RS16240 or HMPREF1327_RS16575 or HMPREF1327_RS14790 or HMPREF1327_RS08005)

19. L-alanyl-L-leucine transport via ABC system
   L-alanyl-L-leucine [extracellular space] + ATP [cytosol] + H2O [cytosol] => ADP [cytosol] + L-alanyl-L-leucine [cytosol] + H+ [cytosol] + phosphate [cytosol]
   Genes: (HMPREF1327_RS04360 or HMPREF1327_RS16560) or (HMPREF1327_RS16570 or HMPREF1327_RS04350) or (HMPREF1327_RS16555 or HMPREF1327_RS04355) or (HMPREF1327_RS18845 or HMPREF1327_RS04335 or HMPREF1327_RS13450 or HMPREF1327_RS05065 or HMPREF1327_RS03860 or HMPREF1327_RS09195 or HMPREF1327_RS11500 or HMPREF1327_RS16240 or HMPREF1327_RS08005 or HMPREF1327_RS14790 or HMPREF1327_RS16575)

20. Transport of Alanine via Pat4
   L-alanine [extracellular space] <=> L-alanine [cytosol]
   Genes: 1134784.3.575.peg

21. L-alanyl-L-threonine transport via ABC system
   L-alanyl-L-threonine [extracellular space] + ATP [cytosol] + H2O [cytosol] => ADP [cytosol] + L-alanyl-L-threonine [cytosol] + H+ [cytosol] + phosphate [cytosol]
   Genes: (HMPREF1327_RS04360 or HMPREF1327_RS16560) or (HMPREF1327_RS04350 or HMPREF1327_RS16570) or (HMPREF1327_RS04355 or HMPREF1327_RS16555) or (HMPREF1327_RS16240 or HMPREF1327_RS16575 or HMPREF1327_RS14790 or HMPREF1327_RS08005 or HMPREF1327_RS03860 or HMPREF1327_RS11500 or HMPREF1327_RS09195 or HMPREF1327_RS13450 or HMPREF1327_RS04335 or HMPREF1327_RS05065 or HMPREF1327_RS18845)

22. Allatoin transport in via proton symport
   Allantoin [extracellular space] + H+ [extracellular space] <=> Allantoin [cytosol] + H+ [cytosol]
   Genes: HMPREF1327_RS10885 or (HMPREF1327_RS10640 or WP_002378767.1)

23. arbutin transport via PEP:Pyr PTS
   Arbutin [extracellular space] + Phosphoenolpyruvate [cytosol] => Arbutin 6-phosphate [cytosol] + Pyruvate [cytosol]
   Genes: (HMPREF1327_RS12485 or HMPREF1327_RS09770 or HMPREF1327_RS14325) and (HMPREF1327_RS14325 or HMPREF1327_RS09770 or HMPREF1327_RS12485) and unknown gene and HMPREF1327_RS17030 and (HMPREF1327_RS09770 or HMPREF1327_RS12485 or HMPREF1327_RS14325)

24. L-arabinose transport via ABC system, EC 3.6.3.17
   L-arabinose [extracellular space] + ATP [cytosol] + H2O [cytosol] => ADP [cytosol] + L-arabinose [cytosol] + H+ [cytosol] + phosphate [cytosol]
   Genes: (HMPREF1327_RS05625 and HMPREF1327_RS05635 and HMPREF1327_RS05630) or HMPREF1327_RS04490

25. L-arginine transport via ABC system, EC 3.6.3.21
   L-arginine [extracellular space] + ATP [cytosol] + H2O [cytosol] => ADP [cytosol] + L-arginine [cytosol] + H+ [cytosol] + phosphate [cytosol]
   Genes: 1134784.3.95_30.peg

26. Y+Lat2 Utilized Transport
   L-arginine [extracellular space] + Ornithine [cytosol] <=> L-arginine [cytosol] + Ornithine [extracellular space]
   Genes: 1134784.3.799.peg

27. L arginine transport in via proton symport
   L-arginine [extracellular space] + H+ [extracellular space] => L-arginine [cytosol] + H+ [cytosol]

28. arsenobetaine transport in via ABC system
   Arsenobetaine [extracellular space] + ATP [cytosol] + H2O [cytosol] => ADP [cytosol] + Arsenobetaine [cytosol] + H+ [cytosol] + phosphate [cytosol]
   Genes: HMPREF1327_RS09580 and HMPREF1327_RS09575 and HMPREF1327_RS09575

29. L-asparagine reversible transport via proton symport
   L-asparagine [extracellular space] + H+ [extracellular space] <=> L-asparagine [cytosol] + H+ [cytosol]

30. L-aspartate reversible transport via proton symport
   L-aspartate [extracellular space] + H+ [extracellular space] <=> L-aspartate [cytosol] + H+ [cytosol]

31. Transport of (R)-3-hydroxybutanoate [extraorganism-cytosol](passive)
   (R)-3-hydroxybutyrate [extracellular space] <=> (R)-3-hydroxybutyrate [cytosol]
   Genes: HMPREF1327_RS17850 or WP_002401917.1

32. Calcium transport via proton antiport, irreversible
   calcium(2+) [extracellular space] + H+ [cytosol] => calcium(2+) [cytosol] + H+ [extracellular space]

33. Cob(1)alamin transport via ABC system, EC 3.6.3.33
   ATP [cytosol] + Cob(I)alamin [extracellular space] + H2O [cytosol] => ADP [cytosol] + Cob(I)alamin [cytosol] + H+ [cytosol] + phosphate [cytosol]
   Genes: HMPREF1327_RS14170 and HMPREF1327_RS14180 and HMPREF1327_RS14175 and unknown gene

34. Cob(II)alamin transport via ABC system
   ATP [cytosol] + Cob(II)alamin [extracellular space] + H2O [cytosol] => ADP [cytosol] + Cob(II)alamin [cytosol] + H+ [cytosol] + phosphate [cytosol]
   Genes: HMPREF1327_RS14180 and HMPREF1327_RS14170 and HMPREF1327_RS14175

35. cadmium transport out via ABC system, EC 3.6.3.3, 3.6.3.46
   ATP [cytosol] + Cadmium [cytosol] + H2O [cytosol] => ADP [cytosol] + Cadmium [extracellular space] + H+ [cytosol] + phosphate [cytosol]
   Genes: HMPREF1327_RS08875 or HMPREF1327_RS0103450 or HMPREF1327_RS14995 or HMPREF1327_RS04185 or HMPREF1327_RS09650

36. cellobiose transport via PEPPyr PTS
   cellobiose [extracellular space] + Phosphoenolpyruvate [cytosol] => 6-Phospho-beta-D-glucosyl-(1,4)-D-glucose [cytosol] + Pyruvate [cytosol]
   Genes: (HMPREF1327_RS18590 and (HMPREF1327_RS12375 or HMPREF1327_RS06420 or HMPREF1327_RS12575 or HMPREF1327_RS16320 or HMPREF1327_RS18595 or HMPREF1327_RS14690)) or (HMPREF1327_RS13555 or HMPREF1327_RS06425)

37. L-cysteinylglycine transport via ABC system
   ATP [cytosol] + L-cysteinylglycine [extracellular space] + H2O [cytosol] => ADP [cytosol] + L-cysteinylglycine [cytosol] + H+ [cytosol] + phosphate [cytosol]
   Genes: (HMPREF1327_RS16560 or HMPREF1327_RS04360) or (HMPREF1327_RS16570 or HMPREF1327_RS04350) or (HMPREF1327_RS16555 or HMPREF1327_RS04355) or (HMPREF1327_RS18845 or HMPREF1327_RS13450 or HMPREF1327_RS04335 or HMPREF1327_RS05065 or HMPREF1327_RS03860 or HMPREF1327_RS11500 or HMPREF1327_RS09195 or HMPREF1327_RS16240 or HMPREF1327_RS16575 or HMPREF1327_RS14790 or HMPREF1327_RS08005)

38. choline transport via ABC system
   ATP [cytosol] + Choline [extracellular space] + H2O [cytosol] => ADP [cytosol] + Choline [cytosol] + H+ [cytosol] + phosphate [cytosol]
   Genes: HMPREF1327_RS04145 and HMPREF1327_RS04135 and HMPREF1327_RS04140 and HMPREF1327_RS04150

39. Choline ABC transport
   ATP [cytosol] + Choline sulfate [extracellular space] + H2O [cytosol] => ADP [cytosol] + Choline sulfate [cytosol] + H+ [cytosol] + phosphate [cytosol]
   Genes: HMPREF1327_RS04145 and HMPREF1327_RS04140 and HMPREF1327_RS04135 and HMPREF1327_RS04150

40. citrate transport in via proton symport
   Citrate [extracellular space] + H+ [extracellular space] => Citrate [cytosol] + H+ [cytosol]

41. CO2 Transporter via Diffusion
   CO2 [extracellular space] <=> CO2 [cytosol]

42. cobalt transport in/out via permease (no H+)
   Co2+ [cytosol] <=> Co2+ [extracellular space]
   Genes: HMPREF1327_RS04745

43. L-carnitine transport via ABC system
   ATP [cytosol] + L-Carnitine [extracellular space] + H2O [cytosol] => ADP [cytosol] + L-Carnitine [cytosol] + H+ [cytosol] + phosphate [cytosol]
   Genes: HMPREF1327_RS04145 and HMPREF1327_RS04135 and HMPREF1327_RS04140 and HMPREF1327_RS04150

44. cytosine transport in via proton symport
   cytosine [extracellular space] + H+ [extracellular space] => cytosine [cytosol] + H+ [cytosol]
   Genes: (WP_033627111.1 and unknown gene) or HMPREF1327_RS10885

45. Crotono-betaine ABC transport
   ATP [cytosol] + crotonobetaine [extracellular space] + H2O [cytosol] => ADP [cytosol] + crotonobetaine [cytosol] + H+ [cytosol] + phosphate [cytosol]
   Genes: HMPREF1327_RS09575 and HMPREF1327_RS09580 and HMPREF1327_RS09575

46. L-cysteine reversible transport via proton symport
   L-cysteine [extracellular space] + H+ [extracellular space] <=> L-cysteine [cytosol] + H+ [cytosol]

47. Gemcitabine (2,2-difluorodeoxycytidine) Purine nucleoside ABC transporter
   ATP [cytosol] + Gemcitabine [extracellular space] + H2O [cytosol] => ADP [cytosol] + Gemcitabine [cytosol] + H+ [cytosol] + phosphate [cytosol]
   Genes: 1134784.3.777_25.peg or 1134784.3.778_24.peg or 1134784.3.779_23.peg or 1134784.3.780_22.peg or 1134784.3.781_22.peg

48. 2,2-Difluorodeoxyuridine export
   2,2-Difluorodeoxyuridine [cytosol] => 2,2-Difluorodeoxyuridine [extracellular space]
   Genes: 1134784.3.777_25.peg or 1134784.3.778_24.peg or 1134784.3.779_23.peg or 1134784.3.780_22.peg or 1134784.3.781_22.peg

49. L-Dopa/Dopamine antiport
   L-dopa [extracellular space] + Dopamine [cytosol] <=> L-dopa [cytosol] + Dopamine [extracellular space]
   Genes: 1134784.3.371.peg

50. L-Dopa/Dopamine antiport via Na+ and proton
   L-dopa [extracellular space] + Dopamine [cytosol] + H+ [cytosol] + Sodium [extracellular space] <=> L-dopa [cytosol] + Dopamine [extracellular space] + H+ [extracellular space] + Sodium [cytosol]
   Genes: 1134784.3.372.peg

51. Deoxyribose transport via ABC system
   ATP [cytosol] + 2-deoxy-D-ribose [extracellular space] + H2O [cytosol] => ADP [cytosol] + 2-deoxy-D-ribose [cytosol] + H+ [cytosol] + phosphate [cytosol]
   Genes: unknown genes and HMPREF1327_RS08520

52. Ethanolamine transport in via proton symport
   Ethanolamine [extracellular space] + H+ [extracellular space] => Ethanolamine [cytosol] + H+ [cytosol]
   Genes: HMPREF1327_RS14270

53. ethanol reversible transport via proton symport
   Ethanol [extracellular space] + H+ [extracellular space] <=> Ethanol [cytosol] + H+ [cytosol]

54. 5-fluorocytosine transport via Faciliated Diffusion
   5-Fluorocytosine [extracellular space] <=> 5-Fluorocytosine [cytosol]

55. iron (II) transport via ABC system
   ATP [cytosol] + Fe2+ [extracellular space] + H2O [cytosol] => ADP [cytosol] + Fe2+ [cytosol] + H+ [cytosol] + phosphate [cytosol]
   Genes: HMPREF1327_RS11770 or WP_002355363.1

56. iron (III) transport via ABC system, EC 3.6.3.30
   ATP [cytosol] + Fe3+ [extracellular space] + H2O [cytosol] => ADP [cytosol] + Fe3+ [cytosol] + H+ [cytosol] + phosphate [cytosol]

57. Ferrichrome transport via ABC module
   ATP [cytosol] + Ferrichrome [extracellular space] + H2O [cytosol] => ADP [cytosol] + Ferrichrome [cytosol] + H+ [cytosol] + phosphate [cytosol]
   Genes: (HMPREF1327_RS11495 and HMPREF1327_RS11490 and (HMPREF1327_RS11480 or HMPREF1327_RS11485)) or unknown genes and HMPREF1327_RS07655)

58. Folate Transport by ABCa11
   ATP [cytosol] + Folate [cytosol] + H2O [cytosol] => ADP [cytosol] + Folate [extracellular space] + H+ [cytosol] + phosphate [cytosol]
   Genes: 1134784.3.140_25.peg

59. Folate secretion
   Folate [cytosol] => Folate [extracellular space]

60. formate transport in via proton symport
   Formate [extracellular space] + H+ [extracellular space] <=> Formate [cytosol] + H+ [cytosol]
   Genes: HMPREF1327_RS04000 or HMPREF1327_RS15065

61. D-fructose transport via PEP:Pyr PTS
   D-Fructose [extracellular space] + Phosphoenolpyruvate [cytosol] => D-Fructose 1-phosphate [cytosol] + Pyruvate [cytosol]
   Genes: (HMPREF1327_RS17060 or HMPREF1327_RS14755 or HMPREF1327_RS14765) and (HMPREF1327_RS17060 or HMPREF1327_RS14755 or HMPREF1327_RS14765) and (HMPREF1327_RS14760 or HMPREF1327_RS14765 or HMPREF1327_RS17060 or HMPREF1327_RS14755) and HMPREF1327_RS17030 and unknown gene

62. Transport of D-Fructose via Uniport
   D-Fructose [extracellular space] <=> D-Fructose [cytosol]

63. Galactitol transport via PEP:Pyr PTS
   galactitol [extracellular space] + Phosphoenolpyruvate [cytosol] => Galactitol 1-phosphate [cytosol] + Pyruvate [cytosol]
   Genes: unknown gene and HMPREF1327_RS17030 and unknown genes

64. D-galactose transport via ABC system, EC 3.6.3.17
   ATP [cytosol] + D-Galactose [extracellular space] + H2O [cytosol] => ADP [cytosol] + D-Galactose [cytosol] + H+ [cytosol] + phosphate [cytosol]

65. D-glucosamine transport via PEP:Pyr PTS
   D-Glucosamine [extracellular space] + Phosphoenolpyruvate [cytosol] => D-Glucosamine 6-phosphate [cytosol] + Pyruvate [cytosol]
   Genes: HMPREF1327_RS17030 and unknown gene

66. gbbtn[c] ABC transport
   ATP [cytosol] + gamma-butyrobetaine [extracellular space] + H2O [cytosol] => ADP [cytosol] + gamma-butyrobetaine [cytosol] + H+ [cytosol] + phosphate [cytosol]
   Genes: HMPREF1327_RS09580 and HMPREF1327_RS09575 and HMPREF1327_RS09575

67. D-gluconate transport via proton symport, reversible
   D-gluconate [extracellular space] + H+ [extracellular space] <=> D-gluconate [cytosol] + H+ [cytosol]

68. D-glucose transport via ABC system, EC 3.6.3.17
   ATP [cytosol] + D-glucose [extracellular space] + H2O [cytosol] => ADP [cytosol] + D-glucose [cytosol] + H+ [cytosol] + phosphate [cytosol]
   Genes: (HMPREF1327_RS05625 and HMPREF1327_RS05630 and HMPREF1327_RS05635) or HMPREF1327_RS04490

69. D-glucose transport via PEP:Pyr PTS
   D-glucose [extracellular space] + Phosphoenolpyruvate [cytosol] => D-Glucose 6-phosphate [cytosol] + Pyruvate [cytosol]
   Genes: (unknown gene and HMPREF1327_RS17360 and unknown genes and HMPREF1327_RS17030 and HMPREF1327_RS17360) or ((HMPREF1327_RS07200 or HMPREF1327_RS04600) and (HMPREF1327_RS07200 or HMPREF1327_RS04600))

70. L-glutamine transport via ABC system, EC 3.6.3.21
   ATP [cytosol] + L-glutamine [extracellular space] + H2O [cytosol] => ADP [cytosol] + L-glutamine [cytosol] + H+ [cytosol] + phosphate [cytosol]
   Genes: 1134784.3.2000_24.peg

71. L-glutamate transport via proton symport, reversible
   L-glutamate [extracellular space] + H+ [extracellular space] <=> L-glutamate [cytosol] + H+ [cytosol]
   Genes: HMPREF1327_RS12185

72. Glycyl-L-asparagine transport via ABC system
   ATP [cytosol] + Glycyl-L-asparagine [extracellular space] + H2O [cytosol] => ADP [cytosol] + Glycyl-L-asparagine [cytosol] + H+ [cytosol] + phosphate [cytosol]
   Genes: (HMPREF1327_RS04360 or HMPREF1327_RS16560) or (HMPREF1327_RS16570 or HMPREF1327_RS04350) or (HMPREF1327_RS04355 or HMPREF1327_RS16555) or (HMPREF1327_RS16240 or HMPREF1327_RS08005 or HMPREF1327_RS16575 or HMPREF1327_RS14790 or HMPREF1327_RS03860 or HMPREF1327_RS11500 or HMPREF1327_RS09195 or HMPREF1327_RS04335 or HMPREF1327_RS13450 or HMPREF1327_RS05065 or HMPREF1327_RS18845)

73. Glycyl-L-aspartate transport via ABC system
   ATP [cytosol] + Glycyl-L-aspartate [extracellular space] + H2O [cytosol] => ADP [cytosol] + Glycyl-L-aspartate [cytosol] + H+ [cytosol] + phosphate [cytosol]
   Genes: (HMPREF1327_RS16560 or HMPREF1327_RS04360) or (HMPREF1327_RS04350 or HMPREF1327_RS16570) or (HMPREF1327_RS04355 or HMPREF1327_RS16555) or (HMPREF1327_RS18845 or HMPREF1327_RS04335 or HMPREF1327_RS13450 or HMPREF1327_RS05065 or HMPREF1327_RS03860 or HMPREF1327_RS11500 or HMPREF1327_RS09195 or HMPREF1327_RS16240 or HMPREF1327_RS08005 or HMPREF1327_RS16575 or HMPREF1327_RS14790)

74. Glycine betaine transport via ABC system
   ATP [cytosol] + glycine betaine [extracellular space] + H2O [cytosol] => ADP [cytosol] + glycine betaine [cytosol] + H+ [cytosol] + phosphate [cytosol]
   Genes: (HMPREF1327_RS09580 and HMPREF1327_RS09575 and HMPREF1327_RS09575) or HMPREF1327_RS16850 or HMPREF1327_RS16855 or HMPREF1327_RS09580

75. Gly-Cys ABC transporter
   ATP [cytosol] + Gly-Cys [extracellular space] + H2O [cytosol] => ADP [cytosol] + Gly-Cys [cytosol] + H+ [cytosol] + phosphate [cytosol]
   Genes: (HMPREF1327_RS16560 or HMPREF1327_RS04360) or (HMPREF1327_RS16570 or HMPREF1327_RS04350) or (HMPREF1327_RS16555 or HMPREF1327_RS04355) or (HMPREF1327_RS08005 or HMPREF1327_RS16575 or HMPREF1327_RS14790 or HMPREF1327_RS16240 or HMPREF1327_RS11500 or HMPREF1327_RS09195 or HMPREF1327_RS03860 or HMPREF1327_RS05065 or HMPREF1327_RS04335 or HMPREF1327_RS13450 or HMPREF1327_RS18845)

76. Glycerol Transport via Channel
   Glycerol [cytosol] <=> Glycerol [extracellular space]
   Genes: HMPREF1327_RS12930 or HMPREF1327_RS13220

77. Glycyl-L-glutamine transport via ABC system
   ATP [cytosol] + Glycyl-L-glutamine [extracellular space] + H2O [cytosol] => ADP [cytosol] + Glycyl-L-glutamine [cytosol] + H+ [cytosol] + phosphate [cytosol]
   Genes: (HMPREF1327_RS16560 or HMPREF1327_RS04360) or (HMPREF1327_RS04350 or HMPREF1327_RS16570) or (HMPREF1327_RS16555 or HMPREF1327_RS04355) or (HMPREF1327_RS05065 or HMPREF1327_RS04335 or HMPREF1327_RS13450 or HMPREF1327_RS18845 or HMPREF1327_RS08005 or HMPREF1327_RS16575 or HMPREF1327_RS14790 or HMPREF1327_RS16240 or HMPREF1327_RS11500 or HMPREF1327_RS09195 or HMPREF1327_RS03860)

78. Glycyl-L-glutamate transport via ABC system
   ATP [cytosol] + Glycyl-L-glutamate [extracellular space] + H2O [cytosol] => ADP [cytosol] + Glycyl-L-glutamate [cytosol] + H+ [cytosol] + phosphate [cytosol]
   Genes: (HMPREF1327_RS04360 or HMPREF1327_RS16560) or (HMPREF1327_RS04350 or HMPREF1327_RS16570) or (HMPREF1327_RS16555 or HMPREF1327_RS04355) or (HMPREF1327_RS18845 or HMPREF1327_RS13450 or HMPREF1327_RS04335 or HMPREF1327_RS05065 or HMPREF1327_RS03860 or HMPREF1327_RS11500 or HMPREF1327_RS09195 or HMPREF1327_RS16240 or HMPREF1327_RS14790 or HMPREF1327_RS16575 or HMPREF1327_RS08005)

79. Transport of Glycylleucine by the Apical Pept1 Amino Acid Transporters
   Glycylleucine [extracellular space] + H+ [extracellular space] => Glycylleucine [cytosol] + H+ [cytosol]
   Genes: (HMPREF1327_RS16560 or HMPREF1327_RS04360) or (HMPREF1327_RS04350 or HMPREF1327_RS16570) or (HMPREF1327_RS16555 or HMPREF1327_RS04355) or (HMPREF1327_RS09195 or HMPREF1327_RS11500 or HMPREF1327_RS03860 or HMPREF1327_RS08005 or HMPREF1327_RS16575 or HMPREF1327_RS14790 or HMPREF1327_RS16240 or HMPREF1327_RS18845 or HMPREF1327_RS05065 or HMPREF1327_RS04335 or HMPREF1327_RS13450)

80. Glycyl-L-methionine transport via ABC system
   ATP [cytosol] + Glycyl-L-methionine [extracellular space] + H2O [cytosol] => ADP [cytosol] + Glycyl-L-methionine [cytosol] + H+ [cytosol] + phosphate [cytosol]
   Genes: (HMPREF1327_RS16560 or HMPREF1327_RS04360) or (HMPREF1327_RS04350 or HMPREF1327_RS16570) or (HMPREF1327_RS04355 or HMPREF1327_RS16555) or (HMPREF1327_RS16240 or HMPREF1327_RS08005 or HMPREF1327_RS14790 or HMPREF1327_RS16575 or HMPREF1327_RS03860 or HMPREF1327_RS11500 or HMPREF1327_RS09195 or HMPREF1327_RS04335 or HMPREF1327_RS13450 or HMPREF1327_RS05065 or HMPREF1327_RS18845)

Subsystem: Transport, extracellular